Reactions with no subsystem in Komagataella phaffii GS115 (part 50 of 129)
Subsystem of modelPP_HSA (edkerk/pcSecYeastSpecies), a genome-scale metabolic model of Komagataella phaffii GS115. It holds 18092 reactions and 849 genes.

reaction | equation | compartment | EC | gene rule | PMID
r_PAS_chr4_0819_subunit_degradation | 635 H2O + 635 ATP + PAS_chr4_0819_subunit => 635 H+ + 635 Phosphate + 16 L-Glutamine + 32 L-Glutamate + 635 ADP + 13 L-Methionine + 41 L-Serine + 39 L-Alanine + 24 L-Aspartate + 26 Glycine + 25 L-Asparagine + 31 L-Arginine + 3 L-Tryptophan + 16 L-Phenylalanine + 26 L-Lysine + 13 L-Tyrosine + 28 L-Threonine + 4 L-Cysteine + 52 L-Leucine + 7 L-Histidine + 34 L-Valine + 26 L-Proline + 34 L-Isoleucine | cytoplasm | - | - | -
r_PAS_chr4_0821_subunit_degradation | 861 H2O + 861 ATP + PAS_chr4_0821_subunit => 861 H+ + 861 Phosphate + 15 L-Glutamine + 40 L-Glutamate + 861 ADP + 17 L-Methionine + 45 L-Serine + 43 L-Alanine + 43 L-Aspartate + 59 Glycine + 31 L-Asparagine + 33 L-Arginine + 9 L-Tryptophan + 28 L-Phenylalanine + 38 L-Lysine + 30 L-Tyrosine + 37 L-Threonine + 11 L-Cysteine + 49 L-Leucine + 23 L-Histidine + 36 L-Valine + 44 L-Proline + 33 L-Isoleucine | cytoplasm | - | - | -
r_PAS_chr4_0830_SP_degradation | 27 H2O + 27 ATP + PAS_chr4_0830_sp => 27 H+ + 27 Phosphate + 27 ADP + L-Methionine + L-Serine + 4 L-Alanine + 5 Glycine + L-Asparagine + L-Lysine + 3 L-Leucine + 4 L-Valine + L-Isoleucine | cytoplasm | - | - | -
r_PAS_chr4_0836_SP_degradation | 27 H2O + 27 ATP + PAS_chr4_0836_sp => 27 H+ + 27 Phosphate + 2 L-Glutamine + 2 L-Glutamate + 27 ADP + L-Methionine + 5 L-Serine + 2 L-Alanine + L-Aspartate + Glycine + L-Arginine + L-Tyrosine + 2 L-Threonine + L-Leucine + L-Valine + L-Isoleucine | cytoplasm | - | - | -
r_PAS_chr4_0840_SP_degradation | 27 H2O + 27 ATP + PAS_chr4_0840_sp => 27 H+ + 27 Phosphate + L-Glutamine + 27 ADP + 2 L-Methionine + L-Phenylalanine + L-Lysine + 2 L-Tyrosine + L-Threonine + 6 L-Leucine + 3 L-Valine + L-Proline + 3 L-Isoleucine | cytoplasm | - | - | -
r_PAS_chr4_0866_subunit_degradation | 536 H2O + 536 ATP + PAS_chr4_0866_subunit => 536 H+ + 536 Phosphate + 12 L-Glutamine + 17 L-Glutamate + 536 ADP + 3 L-Methionine + 38 L-Serine + 36 L-Alanine + 20 L-Aspartate + 19 Glycine + 12 L-Asparagine + 27 L-Arginine + 10 L-Tryptophan + 20 L-Phenylalanine + 17 L-Lysine + 15 L-Tyrosine + 23 L-Threonine + 7 L-Cysteine + 45 L-Leucine + 11 L-Histidine + 34 L-Valine + 20 L-Proline + 28 L-Isoleucine | cytoplasm | - | - | -
r_PAS_chr4_0874_SP_degradation | 27 H2O + 27 ATP + PAS_chr4_0874_sp => 27 H+ + 27 Phosphate + 2 L-Glutamine + 27 ADP + L-Methionine + 3 L-Serine + 2 L-Asparagine + L-Arginine + 2 L-Phenylalanine + L-Tyrosine + L-Threonine + 3 L-Leucine + L-Valine + 4 L-Isoleucine | cytoplasm | - | - | -
r_PAS_chr4_0877_SP_degradation | 27 H2O + 27 ATP + PAS_chr4_0877_sp => 27 H+ + 27 Phosphate + 2 L-Glutamine + 2 L-Glutamate + 27 ADP + 2 L-Methionine + 2 L-Serine + 2 L-Aspartate + 2 L-Asparagine + 2 L-Arginine + L-Tyrosine + 2 L-Threonine + 2 L-Proline + 2 L-Isoleucine | cytoplasm | - | - | -
r_PAS_chr4_0892_subunit_degradation | 122 H2O + 122 ATP + PAS_chr4_0892_subunit => 122 H+ + 122 Phosphate + 6 L-Glutamine + 4 L-Glutamate + 122 ADP + 2 L-Methionine + 7 L-Serine + 9 L-Alanine + 8 L-Aspartate + 3 Glycine + 10 L-Asparagine + 4 L-Arginine + L-Tryptophan + 4 L-Phenylalanine + 8 L-Lysine + 3 L-Tyrosine + 3 L-Threonine + 12 L-Leucine + L-Histidine + 5 L-Valine + L-Proline + 4 L-Isoleucine | cytoplasm | - | - | -
r_PAS_chr4_0906_subunit_degradation | 222 H2O + 222 ATP + PAS_chr4_0906_subunit => 222 H+ + 222 Phosphate + 3 L-Glutamine + 8 L-Glutamate + 222 ADP + 5 L-Methionine + 12 L-Serine + 7 L-Alanine + 10 L-Aspartate + 16 Glycine + 9 L-Asparagine + 6 L-Arginine + L-Tryptophan + 10 L-Phenylalanine + 10 L-Lysine + 7 L-Tyrosine + 9 L-Threonine + L-Cysteine + 15 L-Leucine + L-Histidine + 19 L-Valine + 10 L-Proline + 13 L-Isoleucine | cytoplasm | - | - | -
r_PAS_chr4_0953_SP_degradation | 27 H2O + 27 ATP + PAS_chr4_0953_sp => 27 H+ + 27 Phosphate + L-Glutamine + 7 L-Glutamate + 27 ADP + L-Methionine + L-Serine + L-Alanine + L-Asparagine + 2 L-Phenylalanine + 2 L-Lysine + L-Threonine + L-Leucine + L-Histidine + 2 L-Valine | cytoplasm | - | - | -
r_PAS_chr4_0960_subunit_degradation | 310 H2O + 310 ATP + PAS_chr4_0960_subunit => 310 H+ + 310 Phosphate + 9 L-Glutamine + 20 L-Glutamate + 310 ADP + 5 L-Methionine + 17 L-Serine + 14 L-Alanine + 18 L-Aspartate + 10 Glycine + 15 L-Asparagine + 12 L-Arginine + 3 L-Tryptophan + 8 L-Phenylalanine + 22 L-Lysine + 5 L-Tyrosine + 8 L-Threonine + L-Cysteine + 29 L-Leucine + L-Histidine + 17 L-Valine + 6 L-Proline + 20 L-Isoleucine | cytoplasm | - | - | -
r_PAS_chr4_0994_SP_degradation | 27 H2O + 27 ATP + PAS_chr4_0994_sp => 27 H+ + 27 Phosphate + 27 ADP + L-Methionine + 3 L-Serine + L-Alanine + 5 Glycine + 2 L-Lysine + L-Tyrosine + L-Leucine + 5 L-Valine + 2 L-Isoleucine | cytoplasm | - | - | -
sec_SRC_complex_formation | PAS_chr2-1_0379_folding + PAS_chr2-1_0636_folding => sec_SRC_complex | endoplasmic reticulum membrane | - | - | -
sec_SEC61C_complex_formation | PAS_chr2-2_0210_folding + PAS_chr1-3_0202_folding + PAS_chr1-1_0023_folding => sec_SEC61C_complex | endoplasmic reticulum membrane | - | - | -
sec_SSH1C_complex_formation | PAS_chr2-2_0210_folding + PAS_chr1-1_0023_folding + PAS_chr1-4_0629_folding => sec_SSH1C_complex | endoplasmic reticulum membrane | - | - | -
sec_SPC_complex_formation | PAS_chr1-4_0187_folding + PAS_chr4_0874_folding + PAS_chr1-1_0491_folding + PAS_chr2-1_0589_folding => sec_SPC_complex | endoplasmic reticulum membrane | - | - | -
sec_Get1_Get2_complex_formation | PAS_chr4_0403_folding + PAS_chr3_0197_folding => sec_Get1_Get2_complex | endoplasmic reticulum membrane | - | - | -
sec_Bst1p_complex_formation | PAS_chr2-1_0699_folding => sec_Bst1p_complex | endoplasmic reticulum membrane | - | - | -
sec_Per1p_complex_formation | PAS_chr2-2_0114_folding => sec_Per1p_complex | endoplasmic reticulum membrane | - | - | -
sec_Gup1p_complex_formation | PAS_chr1-1_0069_folding => sec_Gup1p_complex | endoplasmic reticulum membrane | - | - | -
sec_Cwh43p_Las21p_Mcd4p_complex_formation | PAS_chr2-2_0076_folding + PAS_chr1-1_0123_folding + AT250_GQ_6805290_folding => sec_Cwh43p_Las21p_Mcd4p_complex | endoplasmic reticulum membrane | - | - | -
sec_Ted1p_complex_formation | PAS_chr3_0483_folding => sec_Ted1p_complex | endoplasmic reticulum membrane | - | - | -
sec_OSTC_complex_formation | PAS_chr1-4_0685_folding + PAS_chr2-1_0423_folding + PAS_chr1-3_0248_folding + PAS_chr2-2_0346_folding + PAS_chr3_0741_folding + PAS_chr3_1142_folding + PAS_chr4_0610_folding => sec_OSTC_complex | endoplasmic reticulum membrane | - | - | -
sec_Cwh41p_complex_formation | PAS_chr1-1_0215_folding => sec_Cwh41p_complex | endoplasmic reticulum membrane | - | - | -
sec_Mns1p_complex_formation | PAS_chr2-1_0753_folding => sec_Mns1p_complex | endoplasmic reticulum membrane | - | - | -
sec_Kar2p_complex_formation | PAS_chr2-1_0140_folding => sec_Kar2p_complex | endoplasmic reticulum membrane | - | - | -
sec_Mnn2pA_complex_formation | PAS_chr3_0370_folding => sec_Mnn2pA_complex | Golgi membrane | - | - | -
AT250_GQ_6800866_folding_er: AT250_GQ_6800866 folding into er | AT250_GQ_6800866_peptide => AT250_GQ_6800866_folding | endoplasmic reticulum | - | - | -
sec_Ypt1p_Uso1p_Bet3p_Bet5p_Trs20p_Trs23p_Trs31p_Trs33p_complex_formation | PAS_chr3_1167_folding [vacuole] + PAS_chr4_0088_folding [cytoplasm] + PAS_chr1-3_0080_folding [Golgi] + PAS_chr2-2_0224_folding [endoplasmic reticulum] + AT250_GQ_6800866_folding [endoplasmic reticulum] + PAS_chr2-2_0180_folding [endoplasmic reticulum] + PAS_chr1-3_0091_folding [endoplasmic reticulum] + PAS_chr3_1098_folding [cytoplasm] => sec_Ypt1p_Uso1p_Bet3p_Bet5p_Trs20p_Trs23p_Trs31p_Trs33p_complex [Golgi membrane] | several | - | - | -
AT250_GQ_6800866_misfold_er: AT250_GQ_6800866 Misfolding | AT250_GQ_6800866_folding => AT250_GQ_6800866_misfolding | endoplasmic reticulum | - | - | -
AT250_GQ_6800866_degradation_misfolding_er: AT250_GQ_6800866 Misfolding | AT250_GQ_6800866_misfolding => AT250_GQ_6800866_subunit | endoplasmic reticulum | - | - | -
AT250_GQ_6801396_folding_n: AT250_GQ_6801396 folding into n | AT250_GQ_6801396_peptide => AT250_GQ_6801396_folding | nucleus | - | - | -
AT250_GQ_6801396_misfold_n: AT250_GQ_6801396 Misfolding | AT250_GQ_6801396_folding => AT250_GQ_6801396_misfolding | nucleus | - | - | -
AT250_GQ_6801396_degradation_misfolding_n: AT250_GQ_6801396 Misfolding | AT250_GQ_6801396_misfolding => AT250_GQ_6801396_subunit | nucleus | - | - | -
AT250_GQ_6804378_folding_erm: AT250_GQ_6804378 folding into erm | AT250_GQ_6804378_peptide => AT250_GQ_6804378_folding | endoplasmic reticulum membrane | - | - | -
AT250_GQ_6804378_misfold_erm: AT250_GQ_6804378 Misfolding | AT250_GQ_6804378_folding => AT250_GQ_6804378_misfolding | endoplasmic reticulum membrane | - | - | -
AT250_GQ_6804378_degradation_misfolding_erm: AT250_GQ_6804378 Misfolding | AT250_GQ_6804378_misfolding => AT250_GQ_6804378_subunit | endoplasmic reticulum membrane | - | - | -
AT250_GQ_6805290_degradation_misfolding_c | AT250_GQ_6805290_misfolding => AT250_GQ_6805290_subunit | cytoplasm | - | - | -
r_AT250_GQ_6805290_subunit_degradation | 1067 H2O + 1067 ATP + AT250_GQ_6805290_subunit => 1067 H+ + 1067 Phosphate + 29 L-Glutamine + 32 L-Glutamate + 1067 ADP + 17 L-Methionine + 86 L-Serine + 37 L-Alanine + 39 L-Aspartate + 44 Glycine + 54 L-Asparagine + 18 L-Arginine + 13 L-Tryptophan + 66 L-Phenylalanine + 38 L-Lysine + 28 L-Tyrosine + 40 L-Threonine + 12 L-Cysteine + 119 L-Leucine + 21 L-Histidine + 49 L-Valine + 27 L-Proline + 53 L-Isoleucine | cytoplasm | - | - | -
AT250_GQ_6805290_GLNG_Golgi_N_linked_glycosylation_I_sec_Och1p_complex: AT250 GQ 6805290 M8 GLNG Golgi N linked glycosylation I sec Och1p complex | 8 GDP-D-mannose + AT250_GQ_6805290_M8 => 8 GDP + AT250_GQ_6805290_M8_GNG_G1 | Golgi | - | - | -
AT250_GQ_6805290_GLNG_Golgi_N_linked_glycosylation_II_sec_MPOLI_complex: AT250 GQ 6805290 M8 GLNG Golgi N linked glycosylation II sec MPOLI complex | 14.4 GDP-D-mannose + AT250_GQ_6805290_M8_GNG_G1 => 14.4 GDP + AT250_GQ_6805290_M8_GNG_G2 | Golgi | - | - | -
AT250_GQ_6805290_GLNG_Golgi_N_linked_glycosylation_III_sec_MPoLII_complex: AT250 GQ 6805290 M8 GLNG Golgi N linked glycosylation III sec MPoLII complex | 48 GDP-D-mannose + AT250_GQ_6805290_M8_GNG_G2 => 48 GDP + AT250_GQ_6805290_M8_GNG_G3 | Golgi | - | - | -
AT250_GQ_6805290_GLNG_Golgi_N_linked_glycosylation_II_sec_Mnn2pA_complex: AT250 GQ 6805290 M8 GLNG Golgi N linked glycosylation II sec Mnn2pA complex | 1.6 GDP-D-mannose + AT250_GQ_6805290_M8_GNG_G3 => 1.6 GDP + AT250_GQ_6805290_M8_GNG_G4 | Golgi | - | - | -
AT250_GQ_6805290_Mature: AT250_GQ_6805290_M8_GNG_G4 Mature | AT250_GQ_6805290_M8_GNG_G4 => AT250_GQ_6805290_M8_GNG_G4_mature | Golgi | - | - | -
AT250_GQ_6805290_GLNG_Golgi_N_linked_glycosylation_II_sec_Mnn2pB_complex: AT250 GQ 6805290 M8 GLNG Golgi N linked glycosylation II sec Mnn2pB complex | 1.6 GDP-D-mannose + AT250_GQ_6805290_M8_GNG_G3 => 1.6 GDP + AT250_GQ_6805290_M8_GNG_G4 | Golgi | - | - | -
AT250_GQ_6805290_GLNG_Golgi_N_linked_glycosylation_II_sec_Mnn2pC_complex: AT250 GQ 6805290 M8 GLNG Golgi N linked glycosylation II sec Mnn2pC complex | 1.6 GDP-D-mannose + AT250_GQ_6805290_M8_GNG_G3 => 1.6 GDP + AT250_GQ_6805290_M8_GNG_G4 | Golgi | - | - | -
PAS_FragB_0027_degradation_misfolding_c | PAS_FragB_0027_misfolding => PAS_FragB_0027_subunit | cytoplasm | - | - | -
r_PAS_FragB_0027_subunit_degradation | 1170 H2O + 1170 ATP + PAS_FragB_0027_subunit => 1170 H+ + 1170 Phosphate + 31 L-Glutamine + 76 L-Glutamate + 1170 ADP + 24 L-Methionine + 86 L-Serine + 40 L-Alanine + 64 L-Aspartate + 34 Glycine + 43 L-Asparagine + 32 L-Arginine + 7 L-Tryptophan + 38 L-Phenylalanine + 78 L-Lysine + 26 L-Tyrosine + 40 L-Threonine + 11 L-Cysteine + 111 L-Leucine + 11 L-Histidine + 56 L-Valine + 32 L-Proline + 61 L-Isoleucine | cytoplasm | - | - | -
PAS_FragB_0027_GLNG_Golgi_N_linked_glycosylation_I_sec_Och1p_complex: PAS FragB 0027 M8 GLNG Golgi N linked glycosylation I sec Och1p complex | GDP-D-mannose + PAS_FragB_0027_M8 => GDP + PAS_FragB_0027_M8_GNG_G1 | Golgi | - | - | -
PAS_FragB_0027_GLNG_Golgi_N_linked_glycosylation_II_sec_MPOLI_complex: PAS FragB 0027 M8 GLNG Golgi N linked glycosylation II sec MPOLI complex | 1.8 GDP-D-mannose + PAS_FragB_0027_M8_GNG_G1 => 1.8 GDP + PAS_FragB_0027_M8_GNG_G2 | Golgi | - | - | -
PAS_FragB_0027_GLNG_Golgi_N_linked_glycosylation_III_sec_MPoLII_complex: PAS FragB 0027 M8 GLNG Golgi N linked glycosylation III sec MPoLII complex | 6 GDP-D-mannose + PAS_FragB_0027_M8_GNG_G2 => 6 GDP + PAS_FragB_0027_M8_GNG_G3 | Golgi | - | - | -
PAS_FragB_0027_GLNG_Golgi_N_linked_glycosylation_II_sec_Mnn2pA_complex: PAS FragB 0027 M8 GLNG Golgi N linked glycosylation II sec Mnn2pA complex | 0.2 GDP-D-mannose + PAS_FragB_0027_M8_GNG_G3 => 0.2 GDP + PAS_FragB_0027_M8_GNG_G4 | Golgi | - | - | -
PAS_FragB_0027_Mature: PAS_FragB_0027_M8_GNG_G4 Mature | PAS_FragB_0027_M8_GNG_G4 => PAS_FragB_0027_M8_GNG_G4_mature | Golgi | - | - | -
PAS_FragB_0027_transportFromGolgiToOthercompartment: PAS FragB 0027 M8 GNG G4 mature transportFromGolgiToOthercompartment | PAS_FragB_0027_M8_GNG_G4_mature => PAS_FragB_0027_folding | Golgi | - | - | -
sec_Apl6p_Aps3p_Apm3p_Apl5p_Vam3p_Clc1p_Chc1p_Arf1p_Swa2p_Vps1p_complex_formation | PAS_chr1-4_0644_folding [cytoplasm] + PAS_chr2-2_0087_folding [Golgi] + PAS_chr2-2_0415_folding [cytoplasm] + PAS_chr3_0122_folding [cytoplasm] + PAS_chr2-1_0788_folding [cytoplasm] + PAS_FragB_0027_folding [Golgi] + PAS_chr2-2_0350_folding [vacuolar membrane] + PAS_chr1-4_0158_folding [cytoplasm] + PAS_chr1-4_0546_folding [cytoplasm] + PAS_chr4_0746_folding [cytoplasm] => sec_Apl6p_Aps3p_Apm3p_Apl5p_Vam3p_Clc1p_Chc1p_Arf1p_Swa2p_Vps1p_complex [cytoplasm] | several | - | - | -
PAS_FragB_0027_GLNG_Golgi_N_linked_glycosylation_II_sec_Mnn2pB_complex: PAS FragB 0027 M8 GLNG Golgi N linked glycosylation II sec Mnn2pB complex | 0.2 GDP-D-mannose + PAS_FragB_0027_M8_GNG_G3 => 0.2 GDP + PAS_FragB_0027_M8_GNG_G4 | Golgi | - | - | -
PAS_FragB_0027_GLNG_Golgi_N_linked_glycosylation_II_sec_Mnn2pC_complex: PAS FragB 0027 M8 GLNG Golgi N linked glycosylation II sec Mnn2pC complex | 0.2 GDP-D-mannose + PAS_FragB_0027_M8_GNG_G3 => 0.2 GDP + PAS_FragB_0027_M8_GNG_G4 | Golgi | - | - | -
PAS_FragB_0071_misfold_ERAD_sec_Kar2p_complex: PAS FragB 0071 ERAD misfold sec Kar2p complex | 15 ATP + 15 H2O + PAS_FragB_0071 => 15 ADP + 15 Phosphate + 15 H+ + PAS_FragB_0071_misf | endoplasmic reticulum | - | - | -
PAS_FragB_0071_ERAD2B | PAS_FragB_0071_misf => PAS_FragB_0071_misf_G1 | endoplasmic reticulum | - | - | -
PAS_FragB_0071_ERAD3B: PAS_FragB_0071_ER no real function3 | PAS_FragB_0071_misf_G1 => PAS_FragB_0071_misf_G2 | endoplasmic reticulum | - | - | -
PAS_FragB_0071_ERAD4B: PAS_FragB_0071_ER no real function4 | PAS_FragB_0071_misf_G2 => PAS_FragB_0071_misf_G3 | endoplasmic reticulum | - | - | -
PAS_FragB_0071_ERAD5B: PAS FragB 0071 GPImisfoldII | PAS_FragB_0071_misf_G3 => PAS_FragB_0071_misf_G4 | endoplasmic reticulum | - | - | -
PAS_FragB_0071_ERADM_sec_Ubc6p_Ubc7p_Hrd1p_Hrd3p_Der1p_complex: PAS FragB 0071 sec Ubc6p Ubc7p Hrd1p Hrd3p Der1p complex | PAS_FragB_0071_misf_G4 => PAS_FragB_0071_misf_G5 | endoplasmic reticulum | - | - | -
PAS_FragB_0071_ERADM2_sec_Ubc6p_Ubc7p_Doa10p_complex | PAS_FragB_0071_misf_G4 => PAS_FragB_0071_misf_G5 | endoplasmic reticulum | - | - | -
PAS_FragB_0071_cycle_accumulation | PAS_FragB_0071_misf => PAS_FragB_0071_misf2 | endoplasmic reticulum | - | - | -
PAS_FragB_0071_cycle_accumulation_sec_acc_Kar2p_complex: PAS FragB 0071 cycle accumulation sec acc kar2p complex | 150 ATP + 150 H2O + PAS_FragB_0071_misf2 => 150 ADP + 150 Phosphate + 150 H+ + PAS_FragB_0071_misfolding_acc | endoplasmic reticulum | - | - | -
PAS_FragB_0071_ERAD7C_sec_Dsk2p_Rad23p_Uba1p_complex: PAS FragB 0071 ERAD sec Dsk2p Rad23p Uba1p complex | PAS_FragB_0071_misf_G6 => PAS_FragB_0071_misfolding | cytoplasm | - | - | -
PAS_FragB_0071_degradation_misfolding_c | PAS_FragB_0071_misfolding => PAS_FragB_0071_subunit | cytoplasm | - | - | -
r_PAS_FragB_0071_subunit_degradation | 737 H2O + 737 ATP + PAS_FragB_0071_subunit => 737 H+ + 737 Phosphate + 15 L-Glutamine + 30 L-Glutamate + 737 ADP + 11 L-Methionine + 55 L-Serine + 45 L-Alanine + 18 L-Aspartate + 35 Glycine + 24 L-Asparagine + 23 L-Arginine + 15 L-Tryptophan + 39 L-Phenylalanine + 16 L-Lysine + 17 L-Tyrosine + 33 L-Threonine + 5 L-Cysteine + 69 L-Leucine + 13 L-Histidine + 44 L-Valine + 19 L-Proline + 42 L-Isoleucine | cytoplasm | - | - | -
PAS_FragB_0071_COPII_TransM_ERGL1B_sec_Sec12p_Sar1p_Sec23p_Sec24p_Bet1p_Bos1p_complex: PAS_FragB_0071_COPII_TransM_ERGL1B_sec_Sec12p_Sar1p_Sec23p_Sec24p_Bet1p_Bos1p_complex Pre budding complex forming for soluble proteins | H2O + GTP + PAS_FragB_0071 => Phosphate + H+ + GDP + PAS_FragB_0071_COP_coated | endoplasmic reticulum | - | - | -
PAS_FragB_0071_COPII_TransM_ERGL1B_sec_Sec12p_Sar1p_Shl23p_Lst1p_Bet1p_Bos1p_complex: PAS_FragB_0071_COPII_TransM_ERGL1B_sec_Sec12p_Sar1p_Shl23p_Lst1p_Bet1p_Bos1p_complex Pre budding complex forming for soluble proteins | H2O + GTP + PAS_FragB_0071 => Phosphate + H+ + GDP + PAS_FragB_0071_COP_coated | endoplasmic reticulum | - | - | -
PAS_FragB_0071_Mature: PAS_FragB_0071 Mature | PAS_FragB_0071 => PAS_FragB_0071_mature | Golgi | - | - | -
PAS_chr1-1_0011_DSB_sec_BIP_NEFS_complex: PAS_chr1-1_0011_DSB_PDI_BIP_NEFS_complex Formation of folding complex with Kar2ATP and disulfide bond formation | 13.175 ATP + 13.175 H2O + PAS_chr1-1_0011 => 13.175 ADP + 13.175 Phosphate + 13.175 H+ + PAS_chr1-1_0011_Kar2ATPcplx | endoplasmic reticulum | - | - | -
PAS_chr1-1_0011_ERAD7C_sec_Dsk2p_Rad23p_Uba1p_complex: PAS chr1-1 0011 DSB ERAD sec Dsk2p Rad23p Uba1p complex | PAS_chr1-1_0011_DSB_misf_G6 => PAS_chr1-1_0011_misfolding | cytoplasm | - | - | -
PAS_chr1-1_0011_degradation_misfolding_c | PAS_chr1-1_0011_misfolding => PAS_chr1-1_0011_subunit | cytoplasm | - | - | -
r_PAS_chr1-1_0011_subunit_degradation | 659 H2O + 659 ATP + PAS_chr1-1_0011_subunit => 659 H+ + 659 Phosphate + 27 L-Glutamine + 35 L-Glutamate + 659 ADP + 3 L-Methionine + 37 L-Serine + 16 L-Alanine + 42 L-Aspartate + 27 Glycine + 38 L-Asparagine + 14 L-Arginine + 7 L-Tryptophan + 25 L-Phenylalanine + 38 L-Lysine + 21 L-Tyrosine + 21 L-Threonine + 10 L-Cysteine + 58 L-Leucine + 10 L-Histidine + 29 L-Valine + 19 L-Proline + 31 L-Isoleucine | cytoplasm | - | - | -
PAS_chr1-1_0011_Mature: PAS_chr1-1_0011_DSB Mature | PAS_chr1-1_0011_DSB => PAS_chr1-1_0011_DSB_mature | Golgi | - | - | -
PAS_chr1-1_0023_misfold_ERAD_sec_Kar2p_complex: PAS chr1-1 0023 ERAD misfold sec Kar2p complex | 2 ATP + 2 H2O + PAS_chr1-1_0023 => 2 ADP + 2 Phosphate + 2 H+ + PAS_chr1-1_0023_misf | endoplasmic reticulum | - | - | -
PAS_chr1-1_0023_ERAD2B | PAS_chr1-1_0023_misf => PAS_chr1-1_0023_misf_G1 | endoplasmic reticulum | - | - | -
PAS_chr1-1_0023_ERAD3B: PAS_chr1-1_0023_ER no real function3 | PAS_chr1-1_0023_misf_G1 => PAS_chr1-1_0023_misf_G2 | endoplasmic reticulum | - | - | -
PAS_chr1-1_0023_ERAD4B: PAS_chr1-1_0023_ER no real function4 | PAS_chr1-1_0023_misf_G2 => PAS_chr1-1_0023_misf_G3 | endoplasmic reticulum | - | - | -
PAS_chr1-1_0023_ERAD5B: PAS chr1-1 0023 GPImisfoldII | PAS_chr1-1_0023_misf_G3 => PAS_chr1-1_0023_misf_G4 | endoplasmic reticulum | - | - | -
PAS_chr1-1_0023_ERADM_sec_Ubc6p_Ubc7p_Hrd1p_Hrd3p_Der1p_complex: PAS chr1-1 0023 sec Ubc6p Ubc7p Hrd1p Hrd3p Der1p complex | PAS_chr1-1_0023_misf_G4 => PAS_chr1-1_0023_misf_G5 | endoplasmic reticulum | - | - | -
PAS_chr1-1_0023_ERADM2_sec_Ubc6p_Ubc7p_Doa10p_complex | PAS_chr1-1_0023_misf_G4 => PAS_chr1-1_0023_misf_G5 | endoplasmic reticulum | - | - | -
PAS_chr1-1_0023_cycle_accumulation | PAS_chr1-1_0023_misf => PAS_chr1-1_0023_misf2 | endoplasmic reticulum | - | - | -
PAS_chr1-1_0023_cycle_accumulation_sec_acc_Kar2p_complex: PAS chr1-1 0023 cycle accumulation sec acc kar2p complex | 20 ATP + 20 H2O + PAS_chr1-1_0023_misf2 => 20 ADP + 20 Phosphate + 20 H+ + PAS_chr1-1_0023_misfolding_acc | endoplasmic reticulum | - | - | -
PAS_chr1-1_0023_ERAD7C_sec_Dsk2p_Rad23p_Uba1p_complex: PAS chr1-1 0023 ERAD sec Dsk2p Rad23p Uba1p complex | PAS_chr1-1_0023_misf_G6 => PAS_chr1-1_0023_misfolding | cytoplasm | - | - | -
PAS_chr1-1_0023_degradation_misfolding_c | PAS_chr1-1_0023_misfolding => PAS_chr1-1_0023_subunit | cytoplasm | - | - | -
r_PAS_chr1-1_0023_subunit_degradation | 55 H2O + 55 ATP + PAS_chr1-1_0023_subunit => 55 H+ + 55 Phosphate + L-Glutamine + L-Glutamate + 55 ADP + 3 L-Methionine + L-Serine + L-Alanine + 4 Glycine + 2 L-Arginine + L-Phenylalanine + 5 L-Lysine + 3 L-Tyrosine + L-Threonine + L-Cysteine + 4 L-Leucine + L-Histidine + 8 L-Valine + 2 L-Proline + 5 L-Isoleucine | cytoplasm | - | - | -
PAS_chr1-1_0023_COPII_TransM_ERGL1B_sec_Sec12p_Sar1p_Sec23p_Sec24p_Bet1p_Bos1p_complex: PAS_chr1-1_0023_COPII_TransM_ERGL1B_sec_Sec12p_Sar1p_Sec23p_Sec24p_Bet1p_Bos1p_complex Pre budding complex forming for soluble proteins | H2O + GTP + PAS_chr1-1_0023 => Phosphate + H+ + GDP + PAS_chr1-1_0023_COP_coated | endoplasmic reticulum | - | - | -
PAS_chr1-1_0023_COPII_TransM_ERGL1B_sec_Sec12p_Sar1p_Shl23p_Lst1p_Bet1p_Bos1p_complex: PAS_chr1-1_0023_COPII_TransM_ERGL1B_sec_Sec12p_Sar1p_Shl23p_Lst1p_Bet1p_Bos1p_complex Pre budding complex forming for soluble proteins | H2O + GTP + PAS_chr1-1_0023 => Phosphate + H+ + GDP + PAS_chr1-1_0023_COP_coated | endoplasmic reticulum | - | - | -
PAS_chr1-1_0023_Mature: PAS_chr1-1_0023 Mature | PAS_chr1-1_0023 => PAS_chr1-1_0023_mature | Golgi | - | - | -
PAS_chr1-1_0035_misfold_ERAD_sec_Kar2p_complex: PAS chr1-1 0035 ERAD misfold sec Kar2p complex | 18 ATP + 18 H2O + PAS_chr1-1_0035 => 18 ADP + 18 Phosphate + 18 H+ + PAS_chr1-1_0035_misf | endoplasmic reticulum | - | - | -
PAS_chr1-1_0035_ERAD2B | PAS_chr1-1_0035_misf => PAS_chr1-1_0035_misf_G1 | endoplasmic reticulum | - | - | -
PAS_chr1-1_0035_ERAD3B: PAS_chr1-1_0035_ER no real function3 | PAS_chr1-1_0035_misf_G1 => PAS_chr1-1_0035_misf_G2 | endoplasmic reticulum | - | - | -
PAS_chr1-1_0035_ERAD4B: PAS_chr1-1_0035_ER no real function4 | PAS_chr1-1_0035_misf_G2 => PAS_chr1-1_0035_misf_G3 | endoplasmic reticulum | - | - | -
PAS_chr1-1_0035_ERAD5B: PAS chr1-1 0035 GPImisfoldII | PAS_chr1-1_0035_misf_G3 => PAS_chr1-1_0035_misf_G4 | endoplasmic reticulum | - | - | -
PAS_chr1-1_0035_ERADL_sec_Ubc6p_Ubc7p_Yos9p_Hrd1p_Hrd3p_Der1p_Usa1p_complex: PAS_chr1-1_0035_Survaliancecplx formation of misfoled protein_Yos9p_Hrd3p_Hrd1p_Usa1p_Der1p | PAS_chr1-1_0035_misf_G4 => PAS_chr1-1_0035_misf_G5 | endoplasmic reticulum | - | - | -
PAS_chr1-1_0035_cycle_accumulation | PAS_chr1-1_0035_misf => PAS_chr1-1_0035_misf2 | endoplasmic reticulum | - | - | -
PAS_chr1-1_0035_cycle_accumulation_sec_acc_Kar2p_complex: PAS chr1-1 0035 cycle accumulation sec acc kar2p complex | 180 ATP + 180 H2O + PAS_chr1-1_0035_misf2 => 180 ADP + 180 Phosphate + 180 H+ + PAS_chr1-1_0035_misfolding_acc | endoplasmic reticulum | - | - | -
PAS_chr1-1_0035_ERAD7C_sec_Dsk2p_Rad23p_Uba1p_complex: PAS chr1-1 0035 ERAD sec Dsk2p Rad23p Uba1p complex | PAS_chr1-1_0035_misf_G6 => PAS_chr1-1_0035_misfolding | cytoplasm | - | - | -
PAS_chr1-1_0035_degradation_misfolding_c | PAS_chr1-1_0035_misfolding => PAS_chr1-1_0035_subunit | cytoplasm | - | - | -
r_PAS_chr1-1_0035_subunit_degradation | 887 H2O + 887 ATP + PAS_chr1-1_0035_subunit => 887 H+ + 887 Phosphate + 42 L-Glutamine + 51 L-Glutamate + 887 ADP + 5 L-Methionine + 80 L-Serine + 31 L-Alanine + 33 L-Aspartate + 23 Glycine + 51 L-Asparagine + 33 L-Arginine + 2 L-Tryptophan + 27 L-Phenylalanine + 32 L-Lysine + 20 L-Tyrosine + 30 L-Threonine + 4 L-Cysteine + 67 L-Leucine + 19 L-Histidine + 48 L-Valine + 44 L-Proline + 42 L-Isoleucine | cytoplasm | - | - | -
PAS_chr1-1_0035_COPII_normal_ERGL1A_sec_Sec12p_Sar1p_Sec23p_Sec24p_Erv29p_Bet1p_Bos1p_complex: PAS_chr1-1_0035_s_COPII_normal_ERGL1A_sec_Sec12p_Sar1p_Sec23p_Sec24p_Erv29p_Bet1p_Bos1p_complex Pre budding complex forming for soluble proteins | H2O + GTP + PAS_chr1-1_0035 => Phosphate + H+ + GDP + PAS_chr1-1_0035_COP_coated | endoplasmic reticulum | - | - | -
PAS_chr1-1_0035_COPII_normal_ERGL1A_sec_Sec12p_Sar1p_Shl23p_Lst1p_Erv29p_Bet1p_Bos1p_complex: PAS_chr1-1_0035_s_COPII_normal_ERGL1A_sec_Sec12p_Sar1p_Shl23p_Lst1p_Erv29p_Bet1p_Bos1p_complex Pre budding complex forming for soluble proteins | H2O + GTP + PAS_chr1-1_0035 => Phosphate + H+ + GDP + PAS_chr1-1_0035_COP_coated | endoplasmic reticulum | - | - | -
PAS_chr1-1_0035_Mature: PAS_chr1-1_0035 Mature | PAS_chr1-1_0035 => PAS_chr1-1_0035_mature | Golgi | - | - | -
PAS_chr1-1_0084_degradation_misfolding_c | PAS_chr1-1_0084_misfolding => PAS_chr1-1_0084_subunit | cytoplasm | - | - | -
r_PAS_chr1-1_0084_subunit_degradation | 687 H2O + 687 ATP + PAS_chr1-1_0084_subunit => 687 H+ + 687 Phosphate + 29 L-Glutamine + 49 L-Glutamate + 687 ADP + 6 L-Methionine + 45 L-Serine + 21 L-Alanine + 35 L-Aspartate + 19 Glycine + 19 L-Asparagine + 19 L-Arginine + 6 L-Tryptophan + 34 L-Phenylalanine + 37 L-Lysine + 15 L-Tyrosine + 26 L-Threonine + 4 L-Cysteine + 55 L-Leucine + 14 L-Histidine + 26 L-Valine + 30 L-Proline + 41 L-Isoleucine | cytoplasm | - | - | -
PAS_chr1-1_0084_GLOG_Golgi_O_linked_manosylation_I_sec_KTR_complex: PAS chr1-1 0084 OG M1 GLOG Golgi O linked manosylation I sec KTR complex | 4 GDP-D-mannose + PAS_chr1-1_0084_OG_M1 => 4 GDP + PAS_chr1-1_0084_OG_M1_GOG_G1 | Golgi | - | - | -
PAS_chr1-1_0084_Mature: PAS_chr1-1_0084_OG_M1_GOG_G1 Mature | PAS_chr1-1_0084_OG_M1_GOG_G1 => PAS_chr1-1_0084_OG_M1_GOG_G1_mature | Golgi | - | - | -
PAS_chr1-1_0123_degradation_misfolding_c | PAS_chr1-1_0123_misfolding => PAS_chr1-1_0123_subunit | cytoplasm | - | - | -
r_PAS_chr1-1_0123_subunit_degradation | 1229 H2O + 1229 ATP + PAS_chr1-1_0123_subunit => 1229 H+ + 1229 Phosphate + 19 L-Glutamine + 38 L-Glutamate + 1229 ADP + 16 L-Methionine + 74 L-Serine + 65 L-Alanine + 41 L-Aspartate + 79 Glycine + 29 L-Asparagine + 40 L-Arginine + 20 L-Tryptophan + 57 L-Phenylalanine + 33 L-Lysine + 43 L-Tyrosine + 57 L-Threonine + 8 L-Cysteine + 115 L-Leucine + 24 L-Histidine + 79 L-Valine + 44 L-Proline + 66 L-Isoleucine | cytoplasm | - | - | -
PAS_chr1-1_0123_GLNG_Golgi_N_linked_glycosylation_I_sec_Och1p_complex: PAS chr1-1 0123 OG M1 M8 GLNG Golgi N linked glycosylation I sec Och1p complex | 2 GDP-D-mannose + PAS_chr1-1_0123_OG_M1_M8 => 2 GDP + PAS_chr1-1_0123_OG_M1_M8_GNG_G1 | Golgi | - | - | -
PAS_chr1-1_0123_GLNG_Golgi_N_linked_glycosylation_II_sec_MPOLI_complex: PAS chr1-1 0123 OG M1 M8 GLNG Golgi N linked glycosylation II sec MPOLI complex | 3.6 GDP-D-mannose + PAS_chr1-1_0123_OG_M1_M8_GNG_G1 => 3.6 GDP + PAS_chr1-1_0123_OG_M1_M8_GNG_G2 | Golgi | - | - | -
PAS_chr1-1_0123_GLNG_Golgi_N_linked_glycosylation_III_sec_MPoLII_complex: PAS chr1-1 0123 OG M1 M8 GLNG Golgi N linked glycosylation III sec MPoLII complex | 12 GDP-D-mannose + PAS_chr1-1_0123_OG_M1_M8_GNG_G2 => 12 GDP + PAS_chr1-1_0123_OG_M1_M8_GNG_G3 | Golgi | - | - | -
PAS_chr1-1_0123_GLNG_Golgi_N_linked_glycosylation_II_sec_Mnn2pA_complex: PAS chr1-1 0123 OG M1 M8 GLNG Golgi N linked glycosylation II sec Mnn2pA complex | 0.4 GDP-D-mannose + PAS_chr1-1_0123_OG_M1_M8_GNG_G3 => 0.4 GDP + PAS_chr1-1_0123_OG_M1_M8_GNG_G4 | Golgi | - | - | -
PAS_chr1-1_0123_GLOG_Golgi_O_linked_manosylation_I_sec_KTR_complex: PAS chr1-1 0123 OG M1 M8 GNG G4 GLOG Golgi O linked manosylation I sec KTR complex | 2 GDP-D-mannose + PAS_chr1-1_0123_OG_M1_M8_GNG_G4 => 2 GDP + PAS_chr1-1_0123_OG_M1_M8_GNG_G4_GOG_G1 | Golgi | - | - | -
PAS_chr1-1_0123_Mature: PAS_chr1-1_0123_OG_M1_M8_GNG_G4_GOG_G1 Mature | PAS_chr1-1_0123_OG_M1_M8_GNG_G4_GOG_G1 => PAS_chr1-1_0123_OG_M1_M8_GNG_G4_GOG_G1_mature | Golgi | - | - | -
PAS_chr1-1_0123_GLNG_Golgi_N_linked_glycosylation_II_sec_Mnn2pB_complex: PAS chr1-1 0123 OG M1 M8 GLNG Golgi N linked glycosylation II sec Mnn2pB complex | 0.4 GDP-D-mannose + PAS_chr1-1_0123_OG_M1_M8_GNG_G3 => 0.4 GDP + PAS_chr1-1_0123_OG_M1_M8_GNG_G4 | Golgi | - | - | -
PAS_chr1-1_0123_GLNG_Golgi_N_linked_glycosylation_II_sec_Mnn2pC_complex: PAS chr1-1 0123 OG M1 M8 GLNG Golgi N linked glycosylation II sec Mnn2pC complex | 0.4 GDP-D-mannose + PAS_chr1-1_0123_OG_M1_M8_GNG_G3 => 0.4 GDP + PAS_chr1-1_0123_OG_M1_M8_GNG_G4 | Golgi | - | - | -
PAS_chr1-1_0237_misfold_ERAD_sec_Kar2p_complex: PAS chr1-1 0237 ERAD misfold sec Kar2p complex | 9 ATP + 9 H2O + PAS_chr1-1_0237 => 9 ADP + 9 Phosphate + 9 H+ + PAS_chr1-1_0237_misf | endoplasmic reticulum | - | - | -
PAS_chr1-1_0237_ERAD2B | PAS_chr1-1_0237_misf => PAS_chr1-1_0237_misf_G1 | endoplasmic reticulum | - | - | -
PAS_chr1-1_0237_ERAD3B: PAS_chr1-1_0237_ER no real function3 | PAS_chr1-1_0237_misf_G1 => PAS_chr1-1_0237_misf_G2 | endoplasmic reticulum | - | - | -
PAS_chr1-1_0237_ERAD4B: PAS_chr1-1_0237_ER no real function4 | PAS_chr1-1_0237_misf_G2 => PAS_chr1-1_0237_misf_G3 | endoplasmic reticulum | - | - | -
PAS_chr1-1_0237_ERAD5B: PAS chr1-1 0237 GPImisfoldII | PAS_chr1-1_0237_misf_G3 => PAS_chr1-1_0237_misf_G4 | endoplasmic reticulum | - | - | -
PAS_chr1-1_0237_ERADL_sec_Ubc6p_Ubc7p_Yos9p_Hrd1p_Hrd3p_Der1p_Usa1p_complex: PAS_chr1-1_0237_Survaliancecplx formation of misfoled protein_Yos9p_Hrd3p_Hrd1p_Usa1p_Der1p | PAS_chr1-1_0237_misf_G4 => PAS_chr1-1_0237_misf_G5 | endoplasmic reticulum | - | - | -
PAS_chr1-1_0237_cycle_accumulation | PAS_chr1-1_0237_misf => PAS_chr1-1_0237_misf2 | endoplasmic reticulum | - | - | -
PAS_chr1-1_0237_cycle_accumulation_sec_acc_Kar2p_complex: PAS chr1-1 0237 cycle accumulation sec acc kar2p complex | 90 ATP + 90 H2O + PAS_chr1-1_0237_misf2 => 90 ADP + 90 Phosphate + 90 H+ + PAS_chr1-1_0237_misfolding_acc | endoplasmic reticulum | - | - | -
PAS_chr1-1_0237_ERAD7C_sec_Dsk2p_Rad23p_Uba1p_complex: PAS chr1-1 0237 ERAD sec Dsk2p Rad23p Uba1p complex | PAS_chr1-1_0237_misf_G6 => PAS_chr1-1_0237_misfolding | cytoplasm | - | - | -
PAS_chr1-1_0237_degradation_misfolding_c | PAS_chr1-1_0237_misfolding => PAS_chr1-1_0237_subunit | cytoplasm | - | - | -
r_PAS_chr1-1_0237_subunit_degradation | 457 H2O + 457 ATP + PAS_chr1-1_0237_subunit => 457 H+ + 457 Phosphate + 13 L-Glutamine + 36 L-Glutamate + 457 ADP + 5 L-Methionine + 30 L-Serine + 16 L-Alanine + 23 L-Aspartate + 21 Glycine + 16 L-Asparagine + 12 L-Arginine + 2 L-Tryptophan + 17 L-Phenylalanine + 25 L-Lysine + 5 L-Tyrosine + 16 L-Threonine + 5 L-Cysteine + 43 L-Leucine + 9 L-Histidine + 19 L-Valine + 14 L-Proline + 26 L-Isoleucine | cytoplasm | - | - | -
PAS_chr1-1_0237_COPII_normal_ERGL1A_sec_Sec12p_Sar1p_Sec23p_Sec24p_Erv29p_Bet1p_Bos1p_complex: PAS_chr1-1_0237_s_COPII_normal_ERGL1A_sec_Sec12p_Sar1p_Sec23p_Sec24p_Erv29p_Bet1p_Bos1p_complex Pre budding complex forming for soluble proteins | H2O + GTP + PAS_chr1-1_0237 => Phosphate + H+ + GDP + PAS_chr1-1_0237_COP_coated | endoplasmic reticulum | - | - | -
PAS_chr1-1_0237_COPII_normal_ERGL1A_sec_Sec12p_Sar1p_Shl23p_Lst1p_Erv29p_Bet1p_Bos1p_complex: PAS_chr1-1_0237_s_COPII_normal_ERGL1A_sec_Sec12p_Sar1p_Shl23p_Lst1p_Erv29p_Bet1p_Bos1p_complex Pre budding complex forming for soluble proteins | H2O + GTP + PAS_chr1-1_0237 => Phosphate + H+ + GDP + PAS_chr1-1_0237_COP_coated | endoplasmic reticulum | - | - | -
PAS_chr1-1_0237_Mature: PAS_chr1-1_0237 Mature | PAS_chr1-1_0237 => PAS_chr1-1_0237_mature | Golgi | - | - | -
PAS_chr1-1_0237_GLER3_Final_demand: PAS_chr1-1_0237_mature_GLER3_final demand | PAS_chr1-1_0237_mature => PAS_chr1-1_0237_folding | endoplasmic reticulum | - | - | -
PAS_chr1-1_0437_ERAD7C_sec_Dsk2p_Rad23p_Uba1p_complex: PAS chr1-1 0437 GPI G6 ERAD sec Dsk2p Rad23p Uba1p complex | PAS_chr1-1_0437_GPI_G6_misf_G6 => PAS_chr1-1_0437_misfolding | cytoplasm | - | - | -
PAS_chr1-1_0437_degradation_misfolding_c | PAS_chr1-1_0437_misfolding => PAS_chr1-1_0437_subunit | cytoplasm | - | - | -
r_PAS_chr1-1_0437_subunit_degradation | 293 H2O + 293 ATP + PAS_chr1-1_0437_subunit => 293 H+ + 293 Phosphate + 10 L-Glutamine + 11 L-Glutamate + 293 ADP + 4 L-Methionine + 19 L-Serine + 14 L-Alanine + 15 L-Aspartate + 11 Glycine + 12 L-Asparagine + 6 L-Arginine + 4 L-Tryptophan + 13 L-Phenylalanine + 14 L-Lysine + 9 L-Tyrosine + 14 L-Threonine + 4 L-Cysteine + 17 L-Leucine + 6 L-Histidine + 10 L-Valine + 17 L-Proline + 17 L-Isoleucine | cytoplasm | - | - | -
PAS_chr1-1_0437_Mature: PAS_chr1-1_0437_GPI_G6 Mature | PAS_chr1-1_0437_GPI_G6 => PAS_chr1-1_0437_GPI_G6_mature | Golgi | - | - | -
PAS_chr1-1_0491_degradation_misfolding_c | PAS_chr1-1_0491_misfolding => PAS_chr1-1_0491_subunit | cytoplasm | - | - | -
r_PAS_chr1-1_0491_subunit_degradation | 153 H2O + 153 ATP + PAS_chr1-1_0491_subunit => 153 H+ + 153 Phosphate + 4 L-Glutamine + 3 L-Glutamate + 153 ADP + 3 L-Methionine + 12 L-Serine + 5 L-Alanine + 3 L-Aspartate + 5 Glycine + 6 L-Asparagine + 2 L-Arginine + 2 L-Tryptophan + 12 L-Phenylalanine + 9 L-Lysine + 5 L-Tyrosine + 8 L-Threonine + 2 L-Cysteine + 11 L-Leucine + 4 L-Histidine + 6 L-Valine + 7 L-Proline + 10 L-Isoleucine | cytoplasm | - | - | -
PAS_chr1-1_0491_GLOG_Golgi_O_linked_manosylation_I_sec_KTR_complex: PAS chr1-1 0491 OG M1 GLOG Golgi O linked manosylation I sec KTR complex | 2 GDP-D-mannose + PAS_chr1-1_0491_OG_M1 => 2 GDP + PAS_chr1-1_0491_OG_M1_GOG_G1 | Golgi | - | - | -
PAS_chr1-1_0491_Mature: PAS_chr1-1_0491_OG_M1_GOG_G1 Mature | PAS_chr1-1_0491_OG_M1_GOG_G1 => PAS_chr1-1_0491_OG_M1_GOG_G1_mature | Golgi | - | - | -
PAS_chr1-3_0080_misfold_ERAD_sec_Kar2p_complex: PAS chr1-3 0080 ERAD misfold sec Kar2p complex | 5 ATP + 5 H2O + PAS_chr1-3_0080 => 5 ADP + 5 Phosphate + 5 H+ + PAS_chr1-3_0080_misf | endoplasmic reticulum | - | - | -
PAS_chr1-3_0080_ERAD2B | PAS_chr1-3_0080_misf => PAS_chr1-3_0080_misf_G1 | endoplasmic reticulum | - | - | -
PAS_chr1-3_0080_ERAD3B: PAS_chr1-3_0080_ER no real function3 | PAS_chr1-3_0080_misf_G1 => PAS_chr1-3_0080_misf_G2 | endoplasmic reticulum | - | - | -
PAS_chr1-3_0080_ERAD4B: PAS_chr1-3_0080_ER no real function4 | PAS_chr1-3_0080_misf_G2 => PAS_chr1-3_0080_misf_G3 | endoplasmic reticulum | - | - | -
PAS_chr1-3_0080_ERAD5B: PAS chr1-3 0080 GPImisfoldII | PAS_chr1-3_0080_misf_G3 => PAS_chr1-3_0080_misf_G4 | endoplasmic reticulum | - | - | -
PAS_chr1-3_0080_ERADL_sec_Ubc6p_Ubc7p_Yos9p_Hrd1p_Hrd3p_Der1p_Usa1p_complex: PAS_chr1-3_0080_Survaliancecplx formation of misfoled protein_Yos9p_Hrd3p_Hrd1p_Usa1p_Der1p | PAS_chr1-3_0080_misf_G4 => PAS_chr1-3_0080_misf_G5 | endoplasmic reticulum | - | - | -
PAS_chr1-3_0080_cycle_accumulation | PAS_chr1-3_0080_misf => PAS_chr1-3_0080_misf2 | endoplasmic reticulum | - | - | -
PAS_chr1-3_0080_cycle_accumulation_sec_acc_Kar2p_complex: PAS chr1-3 0080 cycle accumulation sec acc kar2p complex | 50 ATP + 50 H2O + PAS_chr1-3_0080_misf2 => 50 ADP + 50 Phosphate + 50 H+ + PAS_chr1-3_0080_misfolding_acc | endoplasmic reticulum | - | - | -
PAS_chr1-3_0080_ERAD7C_sec_Dsk2p_Rad23p_Uba1p_complex: PAS chr1-3 0080 ERAD sec Dsk2p Rad23p Uba1p complex | PAS_chr1-3_0080_misf_G6 => PAS_chr1-3_0080_misfolding | cytoplasm | - | - | -
PAS_chr1-3_0080_degradation_misfolding_c | PAS_chr1-3_0080_misfolding => PAS_chr1-3_0080_subunit | cytoplasm | - | - | -
r_PAS_chr1-3_0080_subunit_degradation | 247 H2O + 247 ATP + PAS_chr1-3_0080_subunit => 247 H+ + 247 Phosphate + 5 L-Glutamine + 16 L-Glutamate + 247 ADP + 5 L-Methionine + 9 L-Serine + 8 L-Alanine + 14 L-Aspartate + 11 Glycine + 15 L-Asparagine + 6 L-Arginine + L-Tryptophan + 10 L-Phenylalanine + 18 L-Lysine + 7 L-Tyrosine + 9 L-Threonine + 2 L-Cysteine + 21 L-Leucine + 15 L-Valine + 6 L-Proline + 13 L-Isoleucine | cytoplasm | - | - | -
PAS_chr1-3_0080_COPII_normal_ERGL1A_sec_Sec12p_Sar1p_Sec23p_Sec24p_Erv29p_Bet1p_Bos1p_complex: PAS_chr1-3_0080_s_COPII_normal_ERGL1A_sec_Sec12p_Sar1p_Sec23p_Sec24p_Erv29p_Bet1p_Bos1p_complex Pre budding complex forming for soluble proteins | H2O + GTP + PAS_chr1-3_0080 => Phosphate + H+ + GDP + PAS_chr1-3_0080_COP_coated | endoplasmic reticulum | - | - | -
PAS_chr1-3_0080_COPII_normal_ERGL1A_sec_Sec12p_Sar1p_Shl23p_Lst1p_Erv29p_Bet1p_Bos1p_complex: PAS_chr1-3_0080_s_COPII_normal_ERGL1A_sec_Sec12p_Sar1p_Shl23p_Lst1p_Erv29p_Bet1p_Bos1p_complex Pre budding complex forming for soluble proteins | H2O + GTP + PAS_chr1-3_0080 => Phosphate + H+ + GDP + PAS_chr1-3_0080_COP_coated | endoplasmic reticulum | - | - | -
PAS_chr1-3_0080_Mature: PAS_chr1-3_0080 Mature | PAS_chr1-3_0080 => PAS_chr1-3_0080_mature | Golgi | - | - | -
PAS_chr1-3_0080_transportFromGolgiToOthercompartment: PAS chr1-3 0080 mature transportFromGolgiToOthercompartment | PAS_chr1-3_0080_mature => PAS_chr1-3_0080_folding | Golgi | - | - | -
PAS_chr1-3_0091_degradation_misfolding_c | PAS_chr1-3_0091_misfolding => PAS_chr1-3_0091_subunit | cytoplasm | - | - | -
r_PAS_chr1-3_0091_subunit_degradation | 310 H2O + 310 ATP + PAS_chr1-3_0091_subunit => 310 H+ + 310 Phosphate + 9 L-Glutamine + 17 L-Glutamate + 310 ADP + 6 L-Methionine + 20 L-Serine + 13 L-Alanine + 12 L-Aspartate + 13 Glycine + 20 L-Asparagine + 14 L-Arginine + 2 L-Tryptophan + 14 L-Phenylalanine + 10 L-Lysine + 8 L-Tyrosine + 14 L-Threonine + 3 L-Cysteine + 21 L-Leucine + 5 L-Histidine + 13 L-Valine + 8 L-Proline + 18 L-Isoleucine | cytoplasm | - | - | -
PAS_chr1-3_0091_GLNG_Golgi_N_linked_glycosylation_I_sec_Och1p_complex: PAS chr1-3 0091 M8 GLNG Golgi N linked glycosylation I sec Och1p complex | 2 GDP-D-mannose + PAS_chr1-3_0091_M8 => 2 GDP + PAS_chr1-3_0091_M8_GNG_G1 | Golgi | - | - | -
PAS_chr1-3_0091_GLNG_Golgi_N_linked_glycosylation_II_sec_MPOLI_complex: PAS chr1-3 0091 M8 GLNG Golgi N linked glycosylation II sec MPOLI complex | 3.6 GDP-D-mannose + PAS_chr1-3_0091_M8_GNG_G1 => 3.6 GDP + PAS_chr1-3_0091_M8_GNG_G2 | Golgi | - | - | -
PAS_chr1-3_0091_GLNG_Golgi_N_linked_glycosylation_III_sec_MPoLII_complex: PAS chr1-3 0091 M8 GLNG Golgi N linked glycosylation III sec MPoLII complex | 12 GDP-D-mannose + PAS_chr1-3_0091_M8_GNG_G2 => 12 GDP + PAS_chr1-3_0091_M8_GNG_G3 | Golgi | - | - | -
PAS_chr1-3_0091_GLNG_Golgi_N_linked_glycosylation_II_sec_Mnn2pA_complex: PAS chr1-3 0091 M8 GLNG Golgi N linked glycosylation II sec Mnn2pA complex | 0.4 GDP-D-mannose + PAS_chr1-3_0091_M8_GNG_G3 => 0.4 GDP + PAS_chr1-3_0091_M8_GNG_G4 | Golgi | - | - | -